S. cerevisiae iND750 (saragcorreia/consensus_tsmm): Pyruvate Metabolism
Organism: Saccharomyces cerevisiae S288C
9 reactions and 13 genes.

reaction | equation | compartment | EC | gene rule | PMID
acetyl-CoA hydrolase | Acetate + CoA + H+ -> Acetyl-CoA + H2O | cytosol | 3.1.2.1 | ACH1 | -
acetyl-CoA synthetase | Acetate + ATP + CoA -> Acetyl-CoA + AMP + Diphosphate | cytosol | 6.2.1.1 | ACS2 | -
acetyl-CoA synthetase | Acetate + ATP + CoA -> Acetyl-CoA + AMP + Diphosphate | mitochondria | 6.2.1.1 | ACS1 | -
homocitrate synthase | Acetyl-CoA + 2-Oxoglutarate + H2O -> CoA + H+ + 2-Hydroxybutane-1,2,4-tricarboxylate | mitochondria | 4.1.3.21 | - | -
acetyl-CoA synthetase | Acetate + ATP + CoA -> Acetyl-CoA + AMP + Diphosphate | peroxisome | 6.2.1.1 | ACS1 | -
alcohol dehydrogenase (ethanol) | Ethanol + NAD+ <-> Acetaldehyde + H+ + NADH | cytosol | 1.1.1.1 | (SFA1) or (ADH5) or (ADH2) or (ADH1) or (ADH4) | -
formaldehyde dehydrogenase | Formaldehyde + Reduced glutathione + NAD+ <-> S-Formylglutathione + H+ + NADH | cytosol | 1.2.1.1 | SFA1 | -
homocitrate synthase | Acetyl-CoA + 2-Oxoglutarate + H2O -> CoA + H+ + 2-Hydroxybutane-1,2,4-tricarboxylate | nucleus | 4.1.3.21 | (LYS20) or (LYS21) | -
pyruvate decarboxylase | H+ + Pyruvate -> Acetaldehyde + CO2 | cytosol | 4.1.1.1 | (PDC5) or (PDC6) or (PDC1) | -